One subsystem of iPfu, Genome-scale metabolic model of Pyrococcus furiosus Strain DSM 3638 (zhanglab/GEM-iPfu), a genome-scale metabolic model of an organism or community that the file does not name: 17 reactions and 17 genes.

1. Anthranilate phosphoribosyltransferase (AnPRT), EC 2.4.2.18
   Diphosphate + N-(5-Phospho-D-ribosyl)anthranilate ⇌ Anthranilate + 5-Phospho-alpha-D-ribose 1-diphosphate (PRPP)  (cytosol)
   Genes: PF1710
   Evidence: PMID 28781961
   Note: "Most of PRTs have been shown to utilize Mg2+ as divalent cation for enzyme activity. However, Salmonella typhimurium and P. carotovorum AnPRT enzymes have been found to utilize other metal ions, including Mn2+ and Co2+ in addition to Mg2+, for enzyme activity."

2. Archaeal shikimate kinase (SHK Kinase), EC 2.7.1.71
   ATP + Shikimate (SHK) → ADP + Shikimate 3-phosphate  (cytosol)
   Genes: PF1694
   Evidence: PMID 11114929, 24602988
   Note: "archaea express a novel shikimate kinase family which, in contrast to its bacterial and eukaryotic counterpart, belongs to the GHMPkinase superfamily, has been reported in Methanocaldococcus jannaschii."

3. 3-phosphoshikimate 1-carboxyvinyltransferase (EPSP synthase), EC 2.5.1.19
   Phosphoenolpyruvate (PEP) + Shikimate 3-phosphate ⇌ Phosphate + 5-Enolpyruvylshikimate 3-phosphate (EPSP)  (cytosol)
   Genes: PF1699
   Evidence: PMID 24602988

4. Chorismate synthase (CS), EC 4.2.3.5
   5-Enolpyruvylshikimate 3-phosphate (EPSP) → Phosphate + Chorismate  (cytosol)
   Genes: PF1700
   Evidence: PMID 24602988

5. Anthranilate synthase (AS), Ammonia depedent, EC 4.1.3.27
   Ammonia + Chorismate → H2O + Pyruvate (Pyr) + Anthranilate  (cytosol)
   Genes: PF1709 and PF1708
   Evidence: PMID 11237738
   Note: "significant inhibition by L-tryptophan was observed in T.kodakarensis, which is distinct from previously reported ASs."

6. Anthranilate synthase (AS), Glutamine depedent, EC 4.1.3.27
   L-Glutamine (Gln-L) + Chorismate → Pyruvate (Pyr) + L-Glutamic acid (Glu-L) + Anthranilate  (cytosol)
   Genes: PF1709 and PF1708
   Evidence: PMID 11237738
   Note: "significant inhibition by L-tryptophan was observed in T.kodakarensis, which is distinct from previously reported ASs."

7. Monofunctional and thermalstable chorismate mutase (CM), EC 5.4.99.5
   Chorismate ⇌ Prephenate  (cytosol)
   Genes: PF1701
   Evidence: PMID 9665711, 24602988

8. Monofunctional and thermalstable prephenate dehydratase (PDT), EC 4.2.1.51
   Prephenate ⇌ H2O + CO2 + Phenylpyruvate  (cytosol)
   Genes: PF0291
   Evidence: PMID 17115705

9. Shikimate 5-dehydrogenase (SDH), EC 1.1.1.25
   NADP + Shikimate (SHK) ⇌ NADPH + Proton (H+) + 3-Dehydroshikimate  (cytosol)
   Genes: PF1693
   Evidence: PMID 12906831

10. Archaeal 3-dehydroquinate dehydratase (DHQase), EC 4.2.1.10
   3-Dehydroquinate (DHQ) ⇌ H2O + 3-Dehydroshikimate  (cytosol)
   Genes: PF1692
   Evidence: PMID 18931429, 21603259, 24602988
   Note: "archaeal DHQase have shorter helical regions than bacterial orthologs of known structure, based on literature (pmid:18931429)."

11. Phosphoribosyl anthranilate isomerase (PRAI), EC 5.3.1.24
   N-(5-Phospho-D-ribosyl)anthranilate ⇌ 1-(2-Carboxyphenylamino)-1-deoxy-D-ribulose 5-phosphate  (cytosol)
   Genes: PF1707
   Evidence: PMID 23090397

12. Indoleglycerol phosphate synthase (InGPS), EC 4.1.1.48
   1-(2-Carboxyphenylamino)-1-deoxy-D-ribulose 5-phosphate ⇌ H2O + CO2 + Indoleglycerol phosphate (IGP)  (cytosol)
   Genes: PF1711
   Evidence: PMID 30264228
   Note: "Thermal inactivation studies of recombinant PfInGPS at 100 C demonstrated that the protein was highly stable at this temperature with a half-life of 200 min. The half-lives of highly thermostable enzymes from bacteria and archaea are available in literature at 90 C, with the half-life less than 15 min."

13. Tryptophan synthase alpha subunit (TrpA), EC 4.2.1.20
   Indoleglycerol phosphate (IGP) ⇌ Glyceraldehyde 3-phosphate (GAP) + Indole  (cytosol)
   Genes: PF1705
   Evidence: PMID 11118452, 12435500, 24835339
   Note: "a part of multi-step reaction (ec 4.2.1.20, see R02722, R02340+R00674); this part is only catalyzed by alpha subunit."

14. sedoheptulose-7-phosphate:D-glyceraldehyde-3-phosphate glycolaldehyde transferase, Transketolase (TK), EC 2.2.1.1
   Glyceraldehyde 3-phosphate (GAP) + Sedoheptulose 7-phosphate ⇌ alpha-D-Ribose 5-phosphate (R5P) + D-Xylulose 5-phosphate  (cytosol)
   Genes: PF1689 and PF1688
   Evidence: PMID 24600042, 12921536, 24602988
   Note: "TPP-dependent enzyme (see R06863+R06861)"

15. beta-D-Fructose 6-phosphate:D-glyceraldehyde-3-phosphate glycolaldehyde transferase, Transketolase (TK), EC 2.2.1.1
   D-Fructose 6-phosphate (F6P) + Glyceraldehyde 3-phosphate (GAP) ⇌ D-Xylulose 5-phosphate + D-Erythrose 4-phosphate (E4P)  (cytosol)
   Genes: PF1689 and PF1688
   Evidence: PMID 24600042, 12921536, 24602988
   Note: "beta-D-Fructose 6-phosphate (C05345) change to generic D-Fructose 6-phosphate (C00085), to keep consistent as other reactions in the GEM"

16. 3-deoxy-D-arabino-heptulosonate 7-phosphate synthase (DAH7PS), EC 2.5.1.54
   H2O + Phosphoenolpyruvate (PEP) + D-Erythrose 4-phosphate (E4P) → Phosphate + 2-Dehydro-3-deoxy-D-arabino-heptonate 7-phosphate (DAH7P)  (cytosol)
   Genes: PF1690
   Evidence: PMID 16142893, 24602988
   Note: "DAH7PS is situated at a critical regulatory checkpoint, at which pathway input can be efficiently modulated to respond to changes in the concentration of pathway outputs."

17. 3-Dehydroquinate synthase type II (DHQS), EC 4.2.3.4
   2-Dehydro-3-deoxy-D-arabino-heptonate 7-phosphate (DAH7P) ⇌ Phosphate + 3-Dehydroquinate (DHQ)  (cytosol)
   Genes: PF1691
   Evidence: PMID 21603259, 24602988

Genes: PF1709, PF1708, PF1710, PF0291, PF1689, PF1688, PF1700, PF1701, PF1690, PF1705, PF1694, PF1693, PF1691, PF1692, PF1699, PF1711, PF1707

Subsystem: "Aromatic amino acid biosynthesis, Phenylalanine, tyrosine and tryptophan biosynthesis"